A KEGG organism pathway
Organism: Haliangium ochraceum (Prokaryotes > Bacteria > Myxococcota > Haliangium)
Genes are placed on KEGG's reference pathway by orthology. The organism may not use every step.

Reaction sequence 1
(1) Acetyl-[acyl-carrier protein] + Malonyl-[acyl-carrier protein] => Acetoacetyl-[acp]. Acetyl-[acyl-carrier protein] + Malonyl-[acyl-carrier protein] <=> Acetoacetyl-[acp] + CO2 + Acyl-carrier protein (R04355, EC 2.3.1.179). Catalysed by 3-oxoacyl-[acyl-carrier-protein] synthase II: Hoch_5649.
(2) Acetoacetyl-[acp] => (3R)-3-Hydroxybutanoyl-[acyl-carrier protein]. (3R)-3-Hydroxybutanoyl-[acyl-carrier protein] + NADP+ <=> Acetoacetyl-[acp] + NADPH + H+ (R04533, EC 1.1.1.100). Catalysed by 3-oxoacyl-[acyl-carrier protein] reductase: Hoch_0481, Hoch_5030, Hoch_5197, Hoch_5651.
(3) (3R)-3-Hydroxybutanoyl-[acyl-carrier protein] => But-2-enoyl-[acyl-carrier protein]. (3R)-3-Hydroxybutanoyl-[acyl-carrier protein] <=> But-2-enoyl-[acyl-carrier protein] + H2O (R04428, EC 4.2.1.59). Catalysed by 3-hydroxyacyl-[acyl-carrier-protein] dehydratase: Hoch_3970.
(4) But-2-enoyl-[acyl-carrier protein] => Butyryl-[acp]. Butyryl-[acp] + NAD+ <=> But-2-enoyl-[acyl-carrier protein] + NADH + H+ (R04429, EC 1.3.1.9). Catalysed by enoyl-[acyl-carrier protein] reductase I: Hoch_4907. Alternatively: Butyryl-[acp] + NADP+ <=> But-2-enoyl-[acyl-carrier protein] + NADPH + H+ (R04430, EC 1.3.1.10). Catalysed by enoyl-[acyl-carrier protein] reductase I: Hoch_4907.
(5) Butyryl-[acp] + Malonyl-[acyl-carrier protein] => 3-Oxohexanoyl-[acp]. Butyryl-[acp] + Malonyl-[acyl-carrier protein] <=> 3-Oxohexanoyl-[acp] + CO2 + Acyl-carrier protein (R04952, EC 2.3.1.179). Catalysed by 3-oxoacyl-[acyl-carrier-protein] synthase II: Hoch_5649.
(6) 3-Oxohexanoyl-[acp] => (3R)-3-Hydroxyhexanoyl-[acyl-carrier protein]. (3R)-3-Hydroxyhexanoyl-[acyl-carrier protein] + NADP+ <=> 3-Oxohexanoyl-[acp] + NADPH + H+ (R04953, EC 1.1.1.100). Catalysed by 3-oxoacyl-[acyl-carrier protein] reductase: Hoch_0481, Hoch_5030, Hoch_5197, Hoch_5651.
(7) (3R)-3-Hydroxyhexanoyl-[acyl-carrier protein] => trans-Hex-2-enoyl-[acp]. (3R)-3-Hydroxyhexanoyl-[acyl-carrier protein] <=> trans-Hex-2-enoyl-[acp] + H2O (R04954, EC 4.2.1.59). Catalysed by 3-hydroxyacyl-[acyl-carrier-protein] dehydratase: Hoch_3970.
(8) trans-Hex-2-enoyl-[acp] => Hexanoyl-[acp]. Hexanoyl-[acp] + NAD+ <=> trans-Hex-2-enoyl-[acp] + NADH + H+ (R04955, EC 1.3.1.9). Catalysed by enoyl-[acyl-carrier protein] reductase I: Hoch_4907. Alternatively: Hexanoyl-[acp] + NADP+ <=> trans-Hex-2-enoyl-[acp] + NADPH + H+ (R04956, EC 1.3.1.10). Catalysed by enoyl-[acyl-carrier protein] reductase I: Hoch_4907.
(9) Hexanoyl-[acp] + Malonyl-[acyl-carrier protein] => 3-Oxooctanoyl-[acp]. Hexanoyl-[acp] + Malonyl-[acyl-carrier protein] <=> 3-Oxooctanoyl-[acp] + CO2 + Acyl-carrier protein (R04957, EC 2.3.1.179). Catalysed by 3-oxoacyl-[acyl-carrier-protein] synthase II: Hoch_5649.
(10) 3-Oxooctanoyl-[acp] => (3R)-3-Hydroxyoctanoyl-[acyl-carrier protein]. (3R)-3-Hydroxyoctanoyl-[acyl-carrier protein] + NADP+ <=> 3-Oxooctanoyl-[acp] + NADPH + H+ (R04536, EC 1.1.1.100). Catalysed by 3-oxoacyl-[acyl-carrier protein] reductase: Hoch_0481, Hoch_5030, Hoch_5197, Hoch_5651.
(11) (3R)-3-Hydroxyoctanoyl-[acyl-carrier protein] => trans-Oct-2-enoyl-[acp]. (3R)-3-Hydroxyoctanoyl-[acyl-carrier protein] <=> trans-Oct-2-enoyl-[acp] + H2O (R04537, EC 4.2.1.59). Catalysed by 3-hydroxyacyl-[acyl-carrier-protein] dehydratase: Hoch_3970.
(12) trans-Oct-2-enoyl-[acp] => Octanoyl-[acp]. Octanoyl-[acp] + NAD+ <=> trans-Oct-2-enoyl-[acp] + NADH + H+ (R04958, EC 1.3.1.9). Catalysed by enoyl-[acyl-carrier protein] reductase I: Hoch_4907. Alternatively: Octanoyl-[acp] + NADP+ <=> trans-Oct-2-enoyl-[acp] + NADPH + H+ (R04959, EC 1.3.1.10). Catalysed by enoyl-[acyl-carrier protein] reductase I: Hoch_4907.
(13) Octanoyl-[acp] + Malonyl-[acyl-carrier protein] => 3-Oxodecanoyl-[acp]. Octanoyl-[acp] + Malonyl-[acyl-carrier protein] <=> 3-Oxodecanoyl-[acp] + CO2 + Acyl-carrier protein (R04960, EC 2.3.1.179). Catalysed by 3-oxoacyl-[acyl-carrier-protein] synthase II: Hoch_5649.
(14) 3-Oxodecanoyl-[acp] => (3R)-3-Hydroxydecanoyl-[acyl-carrier protein]. (3R)-3-Hydroxydecanoyl-[acyl-carrier protein] + NADP+ <=> 3-Oxodecanoyl-[acp] + NADPH (R04534, EC 1.1.1.100). Catalysed by 3-oxoacyl-[acyl-carrier protein] reductase: Hoch_0481, Hoch_5030, Hoch_5197, Hoch_5651.
(15) (3R)-3-Hydroxydecanoyl-[acyl-carrier protein] => trans-Dec-2-enoyl-[acp]. (3R)-3-Hydroxydecanoyl-[acyl-carrier protein] <=> trans-Dec-2-enoyl-[acp] + H2O (R04535, EC 4.2.1.59). Catalysed by 3-hydroxyacyl-[acyl-carrier-protein] dehydratase: Hoch_3970.
(16) trans-Dec-2-enoyl-[acp] => Decanoyl-[acp]. Decanoyl-[acp] + NAD+ <=> trans-Dec-2-enoyl-[acp] + NADH + H+ (R04961, EC 1.3.1.9). Catalysed by enoyl-[acyl-carrier protein] reductase I: Hoch_4907. Alternatively: Decanoyl-[acp] + NADP+ <=> trans-Dec-2-enoyl-[acp] + NADPH + H+ (R04962, EC 1.3.1.10). Catalysed by enoyl-[acyl-carrier protein] reductase I: Hoch_4907.
(17) Decanoyl-[acp] + Malonyl-[acyl-carrier protein] => 3-Oxododecanoyl-[acp]. Decanoyl-[acp] + Malonyl-[acyl-carrier protein] <=> 3-Oxododecanoyl-[acp] + CO2 + Acyl-carrier protein (R04963, EC 2.3.1.179). Catalysed by 3-oxoacyl-[acyl-carrier-protein] synthase II: Hoch_5649.
(18) 3-Oxododecanoyl-[acp] => (3R)-3-Hydroxydodecanoyl-[acyl-carrier protein]. (3R)-3-Hydroxydodecanoyl-[acyl-carrier protein] + NADP+ <=> 3-Oxododecanoyl-[acp] + NADPH + H+ (R04964, EC 1.1.1.100). Catalysed by 3-oxoacyl-[acyl-carrier protein] reductase: Hoch_0481, Hoch_5030, Hoch_5197, Hoch_5651.
(19) (3R)-3-Hydroxydodecanoyl-[acyl-carrier protein] => trans-Dodec-2-enoyl-[acp]. (3R)-3-Hydroxydodecanoyl-[acyl-carrier protein] <=> trans-Dodec-2-enoyl-[acp] + H2O (R04965, EC 4.2.1.59). Catalysed by 3-hydroxyacyl-[acyl-carrier-protein] dehydratase: Hoch_3970.
(20) trans-Dodec-2-enoyl-[acp] => Dodecanoyl-[acyl-carrier protein]. Dodecanoyl-[acyl-carrier protein] + NAD+ <=> trans-Dodec-2-enoyl-[acp] + NADH + H+ (R04724, EC 1.3.1.9). Catalysed by enoyl-[acyl-carrier protein] reductase I: Hoch_4907. Alternatively: Dodecanoyl-[acyl-carrier protein] + NADP+ <=> trans-Dodec-2-enoyl-[acp] + NADPH + H+ (R04725, EC 1.3.1.10). Catalysed by enoyl-[acyl-carrier protein] reductase I: Hoch_4907.
(21) Dodecanoyl-[acyl-carrier protein] + Malonyl-[acyl-carrier protein] => 3-Oxotetradecanoyl-[acp]. Dodecanoyl-[acyl-carrier protein] + Malonyl-[acyl-carrier protein] <=> 3-Oxotetradecanoyl-[acp] + CO2 + Acyl-carrier protein (R04726, EC 2.3.1.179). Catalysed by 3-oxoacyl-[acyl-carrier-protein] synthase II: Hoch_5649.
(22) 3-Oxotetradecanoyl-[acp] => (3R)-3-Hydroxytetradecanoyl-[acyl-carrier protein]. (3R)-3-Hydroxytetradecanoyl-[acyl-carrier protein] + NADP+ <=> 3-Oxotetradecanoyl-[acp] + NADPH + H+ (R04566, EC 1.1.1.100). Catalysed by 3-oxoacyl-[acyl-carrier protein] reductase: Hoch_0481, Hoch_5030, Hoch_5197, Hoch_5651.
(23) (3R)-3-Hydroxytetradecanoyl-[acyl-carrier protein] => trans-Tetradec-2-enoyl-[acp]. (3R)-3-Hydroxytetradecanoyl-[acyl-carrier protein] <=> trans-Tetradec-2-enoyl-[acp] + H2O (R04568, EC 4.2.1.59). Catalysed by 3-hydroxyacyl-[acyl-carrier-protein] dehydratase: Hoch_3970.
(24) trans-Tetradec-2-enoyl-[acp] => Tetradecanoyl-[acp]. Tetradecanoyl-[acp] + NAD+ <=> trans-Tetradec-2-enoyl-[acp] + NADH + H+ (R04966, EC 1.3.1.9). Catalysed by enoyl-[acyl-carrier protein] reductase I: Hoch_4907. Alternatively: Tetradecanoyl-[acp] + NADP+ <=> trans-Tetradec-2-enoyl-[acp] + NADPH + H+ (R04967, EC 1.3.1.10). Catalysed by enoyl-[acyl-carrier protein] reductase I: Hoch_4907.
(25) Tetradecanoyl-[acp] + Malonyl-[acyl-carrier protein] => 3-Oxohexadecanoyl-[acp]. Tetradecanoyl-[acp] + Malonyl-[acyl-carrier protein] <=> 3-Oxohexadecanoyl-[acp] + CO2 + Acyl-carrier protein (R04968, EC 2.3.1.179). Catalysed by 3-oxoacyl-[acyl-carrier-protein] synthase II: Hoch_5649.
(26) 3-Oxohexadecanoyl-[acp] => (3R)-3-Hydroxypalmitoyl-[acyl-carrier protein]. (3R)-3-Hydroxypalmitoyl-[acyl-carrier protein] + NADP+ <=> 3-Oxohexadecanoyl-[acp] + NADPH + H+ (R04543, EC 1.1.1.100). Catalysed by 3-oxoacyl-[acyl-carrier protein] reductase: Hoch_0481, Hoch_5030, Hoch_5197, Hoch_5651.
(27) (3R)-3-Hydroxypalmitoyl-[acyl-carrier protein] => trans-Hexadec-2-enoyl-[acp]. (3R)-3-Hydroxypalmitoyl-[acyl-carrier protein] <=> trans-Hexadec-2-enoyl-[acp] + H2O (R04544, EC 4.2.1.59). Catalysed by 3-hydroxyacyl-[acyl-carrier-protein] dehydratase: Hoch_3970.
(28) trans-Hexadec-2-enoyl-[acp] => Hexadecanoyl-[acp]. Hexadecanoyl-[acp] + NAD+ <=> trans-Hexadec-2-enoyl-[acp] + NADH + H+ (R04969, EC 1.3.1.9). Catalysed by enoyl-[acyl-carrier protein] reductase I: Hoch_4907. Alternatively: Hexadecanoyl-[acp] + NADP+ <=> trans-Hexadec-2-enoyl-[acp] + NADPH + H+ (R04970, EC 1.3.1.10). Catalysed by enoyl-[acyl-carrier protein] reductase I: Hoch_4907.

Reaction sequence 2
(1) Palmitoyl-CoA => trans-Hexadec-2-enoyl-CoA. Palmitoyl-CoA + FAD <=> trans-Hexadec-2-enoyl-CoA + FADH2 (R01279, EC 1.3.8.7, 1.3.8.8). Catalysed by acyl-CoA dehydrogenase: Hoch_1654, Hoch_3365, Hoch_4197, Hoch_5486; long-chain-acyl-CoA dehydrogenase: Hoch_1659.
(2) trans-Hexadec-2-enoyl-CoA <=> (S)-3-Hydroxyhexadecanoyl-CoA. (S)-3-Hydroxyhexadecanoyl-CoA <=> trans-Hexadec-2-enoyl-CoA + H2O (R04738, EC 4.2.1.17). Catalysed by 3-hydroxyacyl-CoA dehydrogenase / enoyl-CoA hydratase / 3-hydroxybutyryl-CoA epimerase: Hoch_1658, Hoch_3456; 3-hydroxyacyl-CoA dehydrogenase / enoyl-CoA hydratase / 3-hydroxybutyryl-CoA epimerase / enoyl-CoA isomerase: Hoch_1660.
(3) (S)-3-Hydroxyhexadecanoyl-CoA <=> 3-Oxopalmitoyl-CoA. (S)-3-Hydroxyhexadecanoyl-CoA + NAD+ <=> 3-Oxopalmitoyl-CoA + NADH + H+ (R04737, EC 1.1.1.35). Catalysed by 3-hydroxyacyl-CoA dehydrogenase / enoyl-CoA hydratase / 3-hydroxybutyryl-CoA epimerase: Hoch_1658, Hoch_3456; 3-hydroxyacyl-CoA dehydrogenase / enoyl-CoA hydratase / 3-hydroxybutyryl-CoA epimerase / enoyl-CoA isomerase: Hoch_1660; 3-hydroxyacyl-CoA dehydrogenase: Hoch_2339, Hoch_6697.
(4) 3-Oxopalmitoyl-CoA <=> Tetradecanoyl-CoA + Acetyl-CoA. Tetradecanoyl-CoA + Acetyl-CoA <=> CoA + 3-Oxopalmitoyl-CoA (R03991, EC 2.3.1.16). Catalysed by acetyl-CoA acyltransferase: Hoch_3455, Hoch_6698.
(5) Tetradecanoyl-CoA => trans-Tetradec-2-enoyl-CoA. Tetradecanoyl-CoA + FAD <=> trans-Tetradec-2-enoyl-CoA + FADH2 (R03990, EC 1.3.8.7, 1.3.8.8). Catalysed by acyl-CoA dehydrogenase: Hoch_1654, Hoch_3365, Hoch_4197, Hoch_5486; long-chain-acyl-CoA dehydrogenase: Hoch_1659.
(6) trans-Tetradec-2-enoyl-CoA <=> (S)-3-Hydroxytetradecanoyl-CoA. (S)-3-Hydroxytetradecanoyl-CoA <=> trans-Tetradec-2-enoyl-CoA + H2O (R04740, EC 4.2.1.17). Catalysed by 3-hydroxyacyl-CoA dehydrogenase / enoyl-CoA hydratase / 3-hydroxybutyryl-CoA epimerase: Hoch_1658, Hoch_3456; 3-hydroxyacyl-CoA dehydrogenase / enoyl-CoA hydratase / 3-hydroxybutyryl-CoA epimerase / enoyl-CoA isomerase: Hoch_1660.
(7) (S)-3-Hydroxytetradecanoyl-CoA <=> 3-Oxotetradecanoyl-CoA. (S)-3-Hydroxytetradecanoyl-CoA + NAD+ <=> 3-Oxotetradecanoyl-CoA + NADH (R04739, EC 1.1.1.35). Catalysed by 3-hydroxyacyl-CoA dehydrogenase / enoyl-CoA hydratase / 3-hydroxybutyryl-CoA epimerase: Hoch_1658, Hoch_3456; 3-hydroxyacyl-CoA dehydrogenase / enoyl-CoA hydratase / 3-hydroxybutyryl-CoA epimerase / enoyl-CoA isomerase: Hoch_1660; 3-hydroxyacyl-CoA dehydrogenase: Hoch_2339, Hoch_6697.
(8) 3-Oxotetradecanoyl-CoA <=> Lauroyl-CoA + Acetyl-CoA. Lauroyl-CoA + Acetyl-CoA <=> CoA + 3-Oxotetradecanoyl-CoA (R03858, EC 2.3.1.16). Catalysed by acetyl-CoA acyltransferase: Hoch_3455, Hoch_6698.
(9) Lauroyl-CoA => 2-trans-Dodecenoyl-CoA. Lauroyl-CoA + FAD <=> 2-trans-Dodecenoyl-CoA + FADH2 (R03857, EC 1.3.8.7, 1.3.8.8). Catalysed by acyl-CoA dehydrogenase: Hoch_1654, Hoch_3365, Hoch_4197, Hoch_5486; long-chain-acyl-CoA dehydrogenase: Hoch_1659.
(10) 2-trans-Dodecenoyl-CoA <=> (S)-3-Hydroxydodecanoyl-CoA. (S)-3-Hydroxydodecanoyl-CoA <=> 2-trans-Dodecenoyl-CoA + H2O (R04170, EC 4.2.1.17). Catalysed by 3-hydroxyacyl-CoA dehydrogenase / enoyl-CoA hydratase / 3-hydroxybutyryl-CoA epimerase: Hoch_1658, Hoch_3456; 3-hydroxyacyl-CoA dehydrogenase / enoyl-CoA hydratase / 3-hydroxybutyryl-CoA epimerase / enoyl-CoA isomerase: Hoch_1660.
(11) (S)-3-Hydroxydodecanoyl-CoA <=> 3-Oxododecanoyl-CoA. (S)-3-Hydroxydodecanoyl-CoA + NAD+ <=> 3-Oxododecanoyl-CoA + NADH + H+ (R04741, EC 1.1.1.35). Catalysed by 3-hydroxyacyl-CoA dehydrogenase / enoyl-CoA hydratase / 3-hydroxybutyryl-CoA epimerase: Hoch_1658, Hoch_3456; 3-hydroxyacyl-CoA dehydrogenase / enoyl-CoA hydratase / 3-hydroxybutyryl-CoA epimerase / enoyl-CoA isomerase: Hoch_1660; 3-hydroxyacyl-CoA dehydrogenase: Hoch_2339, Hoch_6697.
(12) 3-Oxododecanoyl-CoA <=> Decanoyl-CoA + Acetyl-CoA. Decanoyl-CoA + Acetyl-CoA <=> CoA + 3-Oxododecanoyl-CoA (R04742, EC 2.3.1.16). Catalysed by acetyl-CoA acyltransferase: Hoch_3455, Hoch_6698.
(13) Decanoyl-CoA => trans-Dec-2-enoyl-CoA. Decanoyl-CoA + FAD <=> trans-Dec-2-enoyl-CoA + FADH2 (R04754, EC 1.3.8.7, 1.3.8.8). Catalysed by acyl-CoA dehydrogenase: Hoch_1654, Hoch_3365, Hoch_4197, Hoch_5486; long-chain-acyl-CoA dehydrogenase: Hoch_1659.
(14) trans-Dec-2-enoyl-CoA <=> (S)-Hydroxydecanoyl-CoA. (S)-Hydroxydecanoyl-CoA <=> trans-Dec-2-enoyl-CoA + H2O (R04744, EC 4.2.1.17). Catalysed by 3-hydroxyacyl-CoA dehydrogenase / enoyl-CoA hydratase / 3-hydroxybutyryl-CoA epimerase: Hoch_1658, Hoch_3456; 3-hydroxyacyl-CoA dehydrogenase / enoyl-CoA hydratase / 3-hydroxybutyryl-CoA epimerase / enoyl-CoA isomerase: Hoch_1660.
(15) (S)-Hydroxydecanoyl-CoA <=> 3-Oxodecanoyl-CoA. (S)-Hydroxydecanoyl-CoA + NAD+ <=> 3-Oxodecanoyl-CoA + NADH + H+ (R04743, EC 1.1.1.35). Catalysed by 3-hydroxyacyl-CoA dehydrogenase: Hoch_2339, Hoch_6697.
(16) 3-Oxodecanoyl-CoA <=> Octanoyl-CoA + Acetyl-CoA. Octanoyl-CoA + Acetyl-CoA <=> CoA + 3-Oxodecanoyl-CoA (R03778, EC 2.3.1.16). Catalysed by acetyl-CoA acyltransferase: Hoch_3455, Hoch_6698.
(17) Octanoyl-CoA => trans-Oct-2-enoyl-CoA. Octanoyl-CoA + FAD <=> trans-Oct-2-enoyl-CoA + FADH2 (R03777, EC 1.3.8.7, 1.3.8.8). Catalysed by acyl-CoA dehydrogenase: Hoch_1654, Hoch_3365, Hoch_4197, Hoch_5486; long-chain-acyl-CoA dehydrogenase: Hoch_1659.
(18) trans-Oct-2-enoyl-CoA <=> (S)-3-Hydroxyoctanoyl-CoA. (S)-3-Hydroxyoctanoyl-CoA <=> trans-Oct-2-enoyl-CoA + H2O (R04746, EC 4.2.1.17). Catalysed by 3-hydroxyacyl-CoA dehydrogenase / enoyl-CoA hydratase / 3-hydroxybutyryl-CoA epimerase: Hoch_1658, Hoch_3456; 3-hydroxyacyl-CoA dehydrogenase / enoyl-CoA hydratase / 3-hydroxybutyryl-CoA epimerase / enoyl-CoA isomerase: Hoch_1660.
(19) (S)-3-Hydroxyoctanoyl-CoA <=> 3-Oxooctanoyl-CoA. (S)-3-Hydroxyoctanoyl-CoA + NAD+ <=> 3-Oxooctanoyl-CoA + NADH + H+ (R04745, EC 1.1.1.35). Catalysed by 3-hydroxyacyl-CoA dehydrogenase / enoyl-CoA hydratase / 3-hydroxybutyryl-CoA epimerase: Hoch_1658, Hoch_3456; 3-hydroxyacyl-CoA dehydrogenase / enoyl-CoA hydratase / 3-hydroxybutyryl-CoA epimerase / enoyl-CoA isomerase: Hoch_1660; 3-hydroxyacyl-CoA dehydrogenase: Hoch_2339, Hoch_6697.
(20) 3-Oxooctanoyl-CoA <=> Hexanoyl-CoA + Acetyl-CoA. Hexanoyl-CoA + Acetyl-CoA <=> CoA + 3-Oxooctanoyl-CoA (R04747, EC 2.3.1.16). Catalysed by acetyl-CoA acyltransferase: Hoch_3455, Hoch_6698.
(21) Hexanoyl-CoA => trans-Hex-2-enoyl-CoA. Hexanoyl-CoA + FAD <=> trans-Hex-2-enoyl-CoA + FADH2 (R04751, EC 1.3.8.1, 1.3.8.7, 1.3.8.8). Catalysed by butyryl-CoA dehydrogenase: Hoch_3778; acyl-CoA dehydrogenase: Hoch_1654, Hoch_3365, Hoch_4197, Hoch_5486; long-chain-acyl-CoA dehydrogenase: Hoch_1659.
(22) trans-Hex-2-enoyl-CoA <=> (S)-Hydroxyhexanoyl-CoA. (S)-Hydroxyhexanoyl-CoA <=> trans-Hex-2-enoyl-CoA + H2O (R04749, EC 4.2.1.17). Catalysed by 3-hydroxyacyl-CoA dehydrogenase / enoyl-CoA hydratase / 3-hydroxybutyryl-CoA epimerase: Hoch_1658, Hoch_3456; 3-hydroxyacyl-CoA dehydrogenase / enoyl-CoA hydratase / 3-hydroxybutyryl-CoA epimerase / enoyl-CoA isomerase: Hoch_1660.
(23) (S)-Hydroxyhexanoyl-CoA <=> 3-Oxohexanoyl-CoA. (S)-Hydroxyhexanoyl-CoA + NAD+ <=> 3-Oxohexanoyl-CoA + NADH + H+ (R04748, EC 1.1.1.35). Catalysed by 3-hydroxyacyl-CoA dehydrogenase / enoyl-CoA hydratase / 3-hydroxybutyryl-CoA epimerase: Hoch_1658, Hoch_3456; 3-hydroxyacyl-CoA dehydrogenase / enoyl-CoA hydratase / 3-hydroxybutyryl-CoA epimerase / enoyl-CoA isomerase: Hoch_1660; 3-hydroxyacyl-CoA dehydrogenase: Hoch_2339, Hoch_6697.
(24) 3-Oxohexanoyl-CoA <=> Butanoyl-CoA + Acetyl-CoA. Acetyl-CoA + Butanoyl-CoA <=> CoA + 3-Oxohexanoyl-CoA (R01177, EC 2.3.1.16, 2.3.1.9). Catalysed by acetyl-CoA C-acetyltransferase: Hoch_1657, Hoch_3781, Hoch_4631; acetyl-CoA acyltransferase: Hoch_3455, Hoch_6698.
(25) Butanoyl-CoA <=> Crotonoyl-CoA. Butanoyl-CoA + FAD <=> FADH2 + Crotonoyl-CoA (R01175, EC 1.3.8.1, 1.3.8.7). Catalysed by butyryl-CoA dehydrogenase: Hoch_3778; acyl-CoA dehydrogenase: Hoch_1654, Hoch_3365, Hoch_4197, Hoch_5486.
(26) Crotonoyl-CoA <=> (S)-3-Hydroxybutanoyl-CoA. (S)-3-Hydroxybutanoyl-CoA <=> Crotonoyl-CoA + H2O (R03026, EC 4.2.1.17). Catalysed by 3-hydroxyacyl-CoA dehydrogenase / enoyl-CoA hydratase / 3-hydroxybutyryl-CoA epimerase: Hoch_1658, Hoch_3456; 3-hydroxyacyl-CoA dehydrogenase / enoyl-CoA hydratase / 3-hydroxybutyryl-CoA epimerase / enoyl-CoA isomerase: Hoch_1660.
(27) (S)-3-Hydroxybutanoyl-CoA <=> Acetoacetyl-CoA. (S)-3-Hydroxybutanoyl-CoA + NAD+ <=> Acetoacetyl-CoA + NADH + H+ (R01975, EC 1.1.1.35). Catalysed by 3-hydroxyacyl-CoA dehydrogenase / enoyl-CoA hydratase / 3-hydroxybutyryl-CoA epimerase: Hoch_1658, Hoch_3456; 3-hydroxyacyl-CoA dehydrogenase / enoyl-CoA hydratase / 3-hydroxybutyryl-CoA epimerase / enoyl-CoA isomerase: Hoch_1660; 3-hydroxyacyl-CoA dehydrogenase: Hoch_2339, Hoch_6697.
(28) Acetoacetyl-CoA <=> Acetyl-CoA. 2 Acetyl-CoA <=> CoA + Acetoacetyl-CoA (R00238, EC 2.3.1.16, 2.3.1.9). Catalysed by acetyl-CoA C-acetyltransferase: Hoch_1657, Hoch_3781, Hoch_4631; acetyl-CoA acyltransferase: Hoch_3455, Hoch_6698.

Reaction sequence 3 (genes listed for only part of it)
(1) Acetyl-CoA => Malonyl-CoA. ATP + Acetyl-CoA + HCO3- <=> ADP + Orthophosphate + Malonyl-CoA (R00742, EC 6.4.1.2). Catalysed by acetyl-CoA carboxylase, biotin carboxylase subunit: Hoch_0257, Hoch_2088, Hoch_2750; acetyl-CoA carboxylase carboxyl transferase subunit alpha: Hoch_3652; acetyl-CoA carboxylase carboxyl transferase subunit beta: Hoch_3756; acetyl-CoA carboxylase biotin carboxyl carrier protein: Hoch_0256, Hoch_5457.
(2) Malonyl-CoA => Malonyl-[acyl-carrier protein]. Malonyl-CoA + Acyl-carrier protein <=> CoA + Malonyl-[acyl-carrier protein] (R01626, EC 2.3.1.39). Catalysed by [acyl-carrier-protein] S-malonyltransferase: Hoch_5652.
(3) From the substrate of step 1: Acetyl-CoA => Acetyl-[acyl-carrier protein]. Reaction R01624. No gene is listed for this step.
(4) Acetyl-[acyl-carrier protein] + Malonyl-[acyl-carrier protein] => Acetoacetyl-[acp]. Reaction R04355 (Hoch_5649), as in step 1 of reaction sequence 1.
* Alternative to steps 3-4: Acetyl-CoA + Malonyl-[acyl-carrier protein] => Acetoacetyl-[acp]. Acetyl-CoA + Malonyl-[acyl-carrier protein] <=> Acetoacetyl-[acp] + CoA + CO2 (R10707, EC 2.3.1.180). Catalysed by 3-oxoacyl-[acyl-carrier-protein] synthase III: Hoch_0005, Hoch_0232, Hoch_2946, Hoch_6403.

Further reactions
* Hexadecanoic acid => Palmitoyl-CoA. ATP + Hexadecanoic acid + CoA <=> AMP + Palmitoyl-CoA + Diphosphate (R01280, EC 6.2.1.3). Catalysed by long-chain-fatty-acid---CoA ligase: Hoch_0475, Hoch_1765, Hoch_2364, Hoch_3198, Hoch_3248, Hoch_3514, Hoch_3572, Hoch_4679, Hoch_5505.
* Hexadecanoyl-[acp] => 3-Oxostearoyl-[acp]. Hexadecanoyl-[acp] + Malonyl-[acyl-carrier protein] <=> 3-Oxostearoyl-[acp] + Acyl-carrier protein + CO2 (R07762, EC 2.3.1.179). Catalysed by 3-oxoacyl-[acyl-carrier-protein] synthase II: Hoch_5649.
* 3-Oxostearoyl-[acp] => (3R)-3-Hydroxyoctadecanoyl-[acyl-carrier protein]. 3-Oxostearoyl-[acp] + NADPH + H+ <=> (3R)-3-Hydroxyoctadecanoyl-[acyl-carrier protein] + NADP+ (R07763, EC 1.1.1.100). Catalysed by 3-oxoacyl-[acyl-carrier protein] reductase: Hoch_0481, Hoch_5030, Hoch_5197, Hoch_5651.
* (3R)-3-Hydroxyoctadecanoyl-[acyl-carrier protein] => (2E)-Octadecenoyl-[acp]. (3R)-3-Hydroxyoctadecanoyl-[acyl-carrier protein] <=> (2E)-Octadecenoyl-[acp] + H2O (R07764, EC 2.3.1.-, 4.2.1.-). Catalysed by 3-hydroxyacyl-[acyl-carrier-protein] dehydratase: Hoch_3970.
* (2E)-Octadecenoyl-[acp] => Octadecanoyl-[acyl-carrier protein]. (2E)-Octadecenoyl-[acp] + NADH + H+ <=> Octadecanoyl-[acyl-carrier protein] + NAD+ (R07765, EC 1.3.1.9). Catalysed by enoyl-[acyl-carrier protein] reductase I: Hoch_4907.
* Links Stearoyl-CoA and Oleoyl-CoA. Stearoyl-CoA + 2 Ferrocytochrome b5 + Oxygen + 2 H+ <=> Oleoyl-CoA + 2 Ferricytochrome b5 + 2 H2O (R02222, EC 1.14.19.1). Catalysed by stearoyl-CoA desaturase (Delta-9 desaturase): Hoch_6429.

The pathway described above: Fatty acid metabolism - Haliangium ochraceum
KEGG pathway hoh01212
Class: Pathway map

Modules complete in this genome
* beta-Oxidation, acyl-CoA synthesis (M00086)
* Fatty acid biosynthesis, initiation (M00082)
* Fatty acid biosynthesis, elongation (M00083)
* beta-Oxidation (M00087)
